The Consensus Genome-Scale Metabolic Model of Yeast (hongzhonglu/digital_cell_course): Butanoate metabolism
Organism: Saccharomyces cerevisiae S288C
4 reactions and 5 genes.

1. (R,R)-butanediol dehydrogenase, EC 1.1.1.4
   (R,R)-2,3-butanediol + NAD <=> (R)-acetoin + H+ + NADH  (cytoplasm)
   Genes: BDH1 [YAL060W]

2. acetaldehyde condensation, EC 4.1.1.-, 4.1.1.1, 4.1.1.43, 4.1.1.74
   2 acetaldehyde => (R)-acetoin  (cytoplasm)
   Genes: PDC6 [YGR087C] or PDC1 [YLR044C] or PDC5 [YLR134W]
   Evidence: PMID 12902239

3. Acetoacetate:CoA ligase (AMP-forming), EC 6.2.1.16
   ATP + coenzyme A + acetoacetate => acetoacetyl-CoA + AMP + diphosphate  (cytoplasm)
   Note: added after the Biolog update (PR #149); rhea:16117;acetoacetate_C Source

4. meso-2,3-butanediol dehydrogenase, EC 1.1.1.-
   NAD + meso-2,3-butanediol <=> H+ + NADH + acetoin  (cytoplasm)
   Genes: BDH2 [YAL061W] or BDH1 [YAL060W]
   Note: New rxns from databases curation (PR #304)

Genes: BDH1, PDC6, PDC1, PDC5, BDH2